Pathway: Pentose phosphate pathway - Sporosarcina sp. Te-1
KEGG pathway spoo00030
Organism: Sporosarcina sp. Te-1 (Prokaryotes > Bacteria > Bacilli > Sporosarcina)
Derived from the reference map by orthology, which does not show that the pathway is active here.
Class: Metabolism > Carbohydrate metabolism

Pentose phosphate pathway, non-oxidative phase, fructose-6P => ribose-5P (module M00007, complete in this genome)
Step 1: D-Fructose 6-phosphate + D-Glyceraldehyde 3-phosphate <=> D-Erythrose 4-phosphate + D-Xylulose 5-phosphate (R01067, EC 2.2.1.1). Catalysed by transketolase: tkt (J3U78_05330).
Step 2: D-Erythrose 4-phosphate + D-Fructose 6-phosphate <=> Sedoheptulose 7-phosphate + D-Glyceraldehyde 3-phosphate. Sedoheptulose 7-phosphate + D-Glyceraldehyde 3-phosphate <=> D-Erythrose 4-phosphate + D-Fructose 6-phosphate (R08575, EC 2.2.1.2). Catalysed by transaldolase: fsa (J3U78_18610).
Step 3: Sedoheptulose 7-phosphate + D-Glyceraldehyde 3-phosphate <=> D-Ribose 5-phosphate + D-Xylulose 5-phosphate (R01641, EC 2.2.1.1). Catalysed by transketolase: tkt.
Step 4: D-Xylulose 5-phosphate <=> D-Ribulose 5-phosphate. D-Ribulose 5-phosphate <=> D-Xylulose 5-phosphate (R01529, EC 5.1.3.1). Catalysed by ribulose-phosphate 3-epimerase: J3U78_06000.
Step 5: D-Ribulose 5-phosphate <=> D-Ribose 5-phosphate. D-Ribose 5-phosphate <=> D-Ribulose 5-phosphate (R01056, EC 5.3.1.6). Catalysed by ribose 5-phosphate isomerase B: rpiB (J3U78_18690).

Formaldehyde assimilation, ribulose monophosphate pathway (module M00345, partly present)
Step 1: D-Ribulose 5-phosphate + Formaldehyde <=> D-arabino-Hex-3-ulose 6-phosphate. Reaction R05338. No gene is listed for this step.
Step 2: D-arabino-Hex-3-ulose 6-phosphate <=> D-Fructose 6-phosphate. Reaction R05339. No gene is listed for this step.
Step 3: D-Fructose 6-phosphate => D-Fructose 1,6-bisphosphate. ATP + D-Fructose 6-phosphate <=> ADP + D-Fructose 1,6-bisphosphate (R00756, EC 2.7.1.11). Catalysed by 6-phosphofructokinase 1: pfkA (J3U78_00780).
Step 4: D-Fructose 1,6-bisphosphate <=> D-Glyceraldehyde 3-phosphate. D-Fructose 1,6-bisphosphate <=> Glycerone phosphate + D-Glyceraldehyde 3-phosphate (R01068, EC 4.1.2.13). Catalysed by fructose-bisphosphate aldolase, class II: J3U78_18605.

Further reactions
D-Ribose 5-phosphate <=> 5-Phospho-alpha-D-ribose 1-diphosphate. ATP + D-Ribose 5-phosphate <=> AMP + 5-Phospho-alpha-D-ribose 1-diphosphate (R01049, EC 2.7.6.1). Catalysed by ribose-phosphate pyrophosphokinase: J3U78_15680.
D-Fructose 1,6-bisphosphate => D-Fructose 6-phosphate. D-Fructose 1,6-bisphosphate + H2O <=> D-Fructose 6-phosphate + Orthophosphate (R00762, EC 3.1.3.11). Catalysed by fructose-1,6-bisphosphatase II: glpX (J3U78_18620).
D-Gluconic acid => 2-Keto-D-gluconic acid. D-Gluconic acid + FAD <=> 2-Keto-D-gluconic acid + FADH2 (R01741, EC 1.1.99.3). Catalysed by gluconate 2-dehydrogenase alpha chain: J3U78_11000, J3U78_16475; gluconate 2-dehydrogenase gamma chain: J3U78_10995, J3U78_16470.
D-Ribose <=> D-Ribose 5-phosphate. ATP + D-Ribose <=> ADP + D-Ribose 5-phosphate (R01051, EC 2.7.1.15). Catalysed by ribokinase: rbsK (J3U78_09680).
alpha-D-Ribose 1-phosphate <=> D-Ribose 5-phosphate (R01057, EC 5.4.2.7). Catalysed by phosphopentomutase: deoB (J3U78_05215).
2-Deoxy-D-ribose 1-phosphate <=> 2-Deoxy-D-ribose 5-phosphate (R02749, EC 5.4.2.7). Catalysed by phosphopentomutase: deoB.
2-Deoxy-D-ribose 5-phosphate <=> D-Glyceraldehyde 3-phosphate. 2-Deoxy-D-ribose 5-phosphate <=> D-Glyceraldehyde 3-phosphate + Acetaldehyde (R01066, EC 4.1.2.4). Catalysed by deoxyribose-phosphate aldolase: deoC (J3U78_02005).
Deoxyribose <=> 2-Deoxy-D-ribose 5-phosphate. 2-Deoxy-D-ribose 5-phosphate + ADP <=> Deoxyribose + ATP (R02750, EC 2.7.1.15). Catalysed by ribokinase: rbsK.

Modules complete in this genome
PRPP biosynthesis, ribose-5P => PRPP (M00005)
Pentose phosphate pathway, non-oxidative phase, fructose-6P => ribose-5P (M00007)
